# Metabolic pathways - Salmonella enterica subsp. enterica serovar Typhi P-stx-12 (part 10 of 10)
KEGG pathway sex01100
Organism: Salmonella enterica subsp. enterica serovar Typhi P-stx-12 (Prokaryotes > Bacteria > Enterobacteria > Salmonella)
Derived from the reference map by orthology, which does not show that the pathway is active here.
Only part of this genome's gene assignments is listed here.

Further reactions:
* Nicotinamide D-ribonucleotide <=> NAD+. NAD+ + H2O <=> AMP + Nicotinamide D-ribonucleotide (R00103, EC 3.6.1.22, 3.6.1.9). Catalysed by NAD+ diphosphatase: STBHUCCB_36440; nucleoside triphosphate diphosphatase: STBHUCCB_30080.
* Nicotinamide D-ribonucleotide <=> NAD+. ATP + Nicotinamide D-ribonucleotide <=> Diphosphate + NAD+ (R00137, EC 2.7.7.1, 2.7.7.18). Catalysed by nicotinate-nucleotide adenylyltransferase: STBHUCCB_23490; HTH-type transcriptional regulator, transcriptional repressor of NAD biosynthesis genes: STBHUCCB_48750.
* Nicotinamide D-ribonucleotide <=> Nicotinate D-ribonucleotide. Nicotinamide D-ribonucleotide + H2O <=> Nicotinate D-ribonucleotide + Ammonia (R02322, EC 3.5.1.42). Catalysed by nicotinamide-nucleotide amidase: STBHUCCB_28710.
* Nicotinamide-beta-riboside <=> Nicotinamide D-ribonucleotide. ATP + Nicotinamide-beta-riboside <=> ADP + Nicotinamide D-ribonucleotide (R02324, EC 2.7.1.22). Catalysed by HTH-type transcriptional regulator, transcriptional repressor of NAD biosynthesis genes: STBHUCCB_48750.
* Propane-1,2-diol <=> Propanal. Propane-1,2-diol <=> Propanal + H2O (R02376, EC 4.2.1.28). Catalysed by propanediol dehydratase large subunit: STBHUCCB_8890; propanediol dehydratase medium subunit: STBHUCCB_8880; propanediol dehydratase small subunit: STBHUCCB_8870.
* L-Rhamnose <=> L-Rhamnulose (R02437, EC 5.3.1.14). Catalysed by L-rhamnose isomerase: STBHUCCB_37590.
* L-Rhamnulose <=> L-Rhamnulose 1-phosphate. ATP + L-Rhamnulose <=> ADP + L-Rhamnulose 1-phosphate (R03014, EC 2.7.1.5). Catalysed by rhamnulokinase: STBHUCCB_37580.
* L-Rhamnonate <=> 2-Dehydro-3-deoxy-L-rhamnonate. L-Rhamnonate <=> 2-Dehydro-3-deoxy-L-rhamnonate + H2O (R03774, EC 4.2.1.90). Catalysed by L-rhamnonate dehydratase: STBHUCCB_6130.
* 2-Dehydro-3-deoxy-L-rhamnonate <=> (S)-Lactaldehyde. 2-Dehydro-3-deoxy-L-rhamnonate <=> (S)-Lactaldehyde + Pyruvate (R02261, EC 4.1.2.53). Catalysed by 2-dehydro-3-deoxy-L-rhamnonate aldolase: STBHUCCB_6150.
* Deoxycytidine <=> Deoxyuridine. Deoxycytidine + H2O <=> Deoxyuridine + Ammonia (R02485, EC 3.5.4.5). Catalysed by cytidine deaminase: STBHUCCB_7200.
* Deoxyuridine <=> dUMP. ATP + Deoxyuridine <=> ADP + dUMP (R02099, EC 2.7.1.21). Catalysed by thymidine kinase: STBHUCCB_17660.
* Deoxyuridine <=> dUMP. dUMP + H2O <=> Deoxyuridine + Orthophosphate (R02102, EC 3.1.3.5, 3.1.3.89). Catalysed by 5'-nucleotidase: STBHUCCB_23240; 5'/3'-nucleotidase: STBHUCCB_29760; 5'-deoxynucleotidase: STBHUCCB_5720.
* Deoxyuridine <=> Uracil. Deoxyuridine + Orthophosphate <=> Uracil + 2-Deoxy-D-ribose 1-phosphate (R02484, EC 2.4.2.3, 2.4.2.4, 2.4.2.1). Catalysed by uridine phosphorylase: STBHUCCB_35170, STBHUCCB_35700; thymidine phosphorylase: STBHUCCB_48660; purine-nucleoside phosphorylase: STBHUCCB_4720; purine-nucleoside phosphorylase: STBHUCCB_48680.
* (R)-Lactaldehyde <=> Methylglyoxal. (R)-Lactaldehyde + NAD+ <=> Methylglyoxal + NADH + H+ (R02527, EC 1.1.1.79). Catalysed by glyoxylate/hydroxypyruvate reductase: STBHUCCB_18960.
* (R)-S-Lactoylglutathione <=> Methylglyoxal. (R)-S-Lactoylglutathione <=> Glutathione + Methylglyoxal (R02530, EC 4.4.1.5). Catalysed by lactoylglutathione lyase: STBHUCCB_13900.
* Mannitol <=> D-Mannitol 1-phosphate. Protein N(pi)-phospho-L-histidine + Mannitol <=> Protein histidine + D-Mannitol 1-phosphate (R02704, EC 2.7.1.197). Catalysed by mannitol PTS system EIICBA or EIICB component: STBHUCCB_40470.
* beta-D-Fructose 6-phosphate <=> alpha-D-Glucose 6-phosphate. alpha-D-Glucose 6-phosphate <=> beta-D-Fructose 6-phosphate (R02740, EC 5.3.1.9). Catalysed by glucose-6-phosphate isomerase: STBHUCCB_43660.
* 2-Deoxy-D-ribose 1-phosphate <=> 2-Deoxy-D-ribose 5-phosphate (R02749, EC 5.4.2.7). Catalysed by phosphopentomutase: STBHUCCB_48670.
* 2-Deoxy-D-ribose 5-phosphate <=> D-Glyceraldehyde 3-phosphate. 2-Deoxy-D-ribose 5-phosphate <=> D-Glyceraldehyde 3-phosphate + Acetaldehyde (R01066, EC 4.1.2.4). Catalysed by deoxyribose-phosphate aldolase: STBHUCCB_48650.
* 2-Deoxy-D-ribose 5-phosphate <=> Deoxyribose. 2-Deoxy-D-ribose 5-phosphate + ADP <=> Deoxyribose + ATP (R02750, EC 2.7.1.15). Catalysed by ribokinase: STBHUCCB_38230, STBHUCCB_39250.
* 3-Oxoacyl-[acyl-carrier protein] <=> (3R)-3-Hydroxyacyl-[acyl-carrier protein]. (3R)-3-Hydroxyacyl-[acyl-carrier protein] + NADP+ <=> 3-Oxoacyl-[acyl-carrier protein] + NADPH + H+ (R02767, EC 1.1.1.100). Catalysed by 3-oxoacyl-[acyl-carrier protein] reductase: STBHUCCB_18340.
* (3R)-3-Hydroxyacyl-[acyl-carrier protein] <=> trans-2,3-Dehydroacyl-[acyl-carrier protein]. (3R)-3-Hydroxyacyl-[acyl-carrier protein] <=> trans-2,3-Dehydroacyl-[acyl-carrier protein] + H2O (R10208, EC 4.2.1.59). Catalysed by 3-hydroxyacyl-[acyl-carrier protein] dehydratase / trans-2-decenoyl-[acyl-carrier protein] isomerase: STBHUCCB_19720; 3-hydroxyacyl-[acyl-carrier-protein] dehydratase: STBHUCCB_2490.
* UDP-N-acetylmuramoyl-L-alanine <=> UDP-N-acetylmuramoyl-L-alanyl-D-glutamate. ATP + UDP-N-acetylmuramoyl-L-alanine + D-Glutamate <=> ADP + Orthophosphate + UDP-N-acetylmuramoyl-L-alanyl-D-glutamate (R02783, EC 6.3.2.9). Catalysed by UDP-N-acetylmuramoylalanine--D-glutamate ligase: STBHUCCB_1460.
* UDP-N-acetylmuramoyl-L-alanyl-gamma-D-glutamyl-L-lysine <=> UDPMurNAc(oyl-L-Ala-D-gamma-Glu-L-Lys-D-Ala-D-Ala). ATP + UDP-N-acetylmuramoyl-L-alanyl-gamma-D-glutamyl-L-lysine + D-Alanyl-D-alanine <=> ADP + Orthophosphate + UDPMurNAc(oyl-L-Ala-D-gamma-Glu-L-Lys-D-Ala-D-Ala) (R04573, EC 6.3.2.10). Catalysed by UDP-N-acetylmuramoyl-tripeptide--D-alanyl-D-alanine ligase: STBHUCCB_1440.
* UDPMurNAc(oyl-L-Ala-D-gamma-Glu-L-Lys-D-Ala-D-Ala) <=> MurAc(oyl-L-Ala-D-gamma-Glu-L-Lys-D-Ala-D-Ala)-diphospho-undecaprenol. UDPMurNAc(oyl-L-Ala-D-gamma-Glu-L-Lys-D-Ala-D-Ala) + di-trans,poly-cis-Undecaprenyl phosphate <=> UMP + MurAc(oyl-L-Ala-D-gamma-Glu-L-Lys-D-Ala-D-Ala)-diphospho-undecaprenol (R05629, EC 2.7.8.13). Catalysed by phospho-N-acetylmuramoyl-pentapeptide-transferase: STBHUCCB_1450.
* MurAc(oyl-L-Ala-D-gamma-Glu-L-Lys-D-Ala-D-Ala)-diphospho-undecaprenol <=> Undecaprenyl-diphospho-N-acetylmuramoyl-(N-acetylglucosamine)-L-alanyl-gamma-D-glutamyl-L-lysyl-D-alanyl-D-alanine. MurAc(oyl-L-Ala-D-gamma-Glu-L-Lys-D-Ala-D-Ala)-diphospho-undecaprenol + UDP-N-acetyl-alpha-D-glucosamine <=> Undecaprenyl-diphospho-N-acetylmuramoyl-(N-acetylglucosamine)-L-alanyl-gamma-D-glutamyl-L-lysyl-D-alanyl-D-alanine + UDP (R05662, EC 2.4.1.227). Catalysed by UDP-N-acetylglucosamine--N-acetylmuramyl-(pentapeptide) pyrophosphoryl-undecaprenol N-acetylglucosamine transferase: STBHUCCB_1480.
* XTP <=> Xanthosine 5'-phosphate. XTP + H2O <=> Xanthosine 5'-phosphate + Diphosphate (R02720, EC 3.6.1.66). Catalysed by XTP/dITP diphosphohydrolase: STBHUCCB_31820.
* Pantetheine <=> Pantetheine 4'-phosphate. ATP + Pantetheine <=> ADP + Pantetheine 4'-phosphate (R02971, EC 2.7.1.33). Catalysed by type I pantothenate kinase: STBHUCCB_36670.
* UDP-N-acetylmuramoyl-L-alanine <=> UDP-N-acetylmuramate. ATP + UDP-N-acetylmuramate + L-Alanine <=> ADP + Orthophosphate + UDP-N-acetylmuramoyl-L-alanine (R03193, EC 6.3.2.8). Catalysed by UDP-N-acetylmuramate--alanine ligase: STBHUCCB_1490.
* O-Acetyl-L-homoserine <=> L-Cystathionine. O-Acetyl-L-homoserine + L-Cysteine <=> L-Cystathionine + Acetate (R03217, EC 2.5.1.48). Catalysed by cystathionine gamma-synthase: STBHUCCB_36970.
* 3-Hydroxyphenylacetate <=> 3,4-Dihydroxyphenylacetate. 3-Hydroxyphenylacetate + Oxygen + NADH + H+ <=> 3,4-Dihydroxyphenylacetate + NAD+ + H2O (R03299, EC 1.14.14.9). Catalysed by 4-hydroxyphenylacetate 3-monooxygenase: STBHUCCB_19360; flavin reductase (NADH): STBHUCCB_19370.
* 2',3'-Cyclic AMP <=> 3'-AMP. 2',3'-Cyclic AMP + H2O <=> 3'-AMP (R03537, EC 3.1.4.16). Catalysed by 2',3'-cyclic-nucleotide 2'-phosphodiesterase / 3'-nucleotidase: STBHUCCB_47070.
* 3'-AMP <=> Adenosine. 3'-AMP + H2O <=> Adenosine + Orthophosphate (R01562, EC 3.1.3.6). Catalysed by 2',3'-cyclic-nucleotide 2'-phosphodiesterase / 3'-nucleotidase: STBHUCCB_47070; 5'/3'-nucleotidase: STBHUCCB_29760.
* 2',3'-Cyclic UMP <=> 3'-UMP. 2',3'-Cyclic UMP + H2O <=> 3'-UMP (R03538, EC 3.1.4.16). Catalysed by 2',3'-cyclic-nucleotide 2'-phosphodiesterase / 3'-nucleotidase: STBHUCCB_47070.
* 3'-UMP <=> Uridine. 3'-UMP + H2O <=> Uridine + Orthophosphate (R01877, EC 3.1.3.6). Catalysed by 2',3'-cyclic-nucleotide 2'-phosphodiesterase / 3'-nucleotidase: STBHUCCB_47070; 5'/3'-nucleotidase: STBHUCCB_29760.
* Carbamate <=> Carbamoyl phosphate. ATP + Carbamate <=> ADP + Carbamoyl phosphate (R01395, EC 2.7.2.2, 6.3.5.5). Catalysed by carbamate kinase: STBHUCCB_24630, STBHUCCB_47550; carbamoyl-phosphate synthase large subunit: STBHUCCB_780; carbamoyl-phosphate synthase small subunit: STBHUCCB_770.
* L-Selenocysteine <=> L-Alanine + Hydrogen selenide. L-Selenocysteine + Reduced acceptor <=> Hydrogen selenide + L-Alanine + Acceptor (R03599, EC 4.4.1.16). Catalysed by cysteine desulfurase / selenocysteine lyase: STBHUCCB_13310.
* Hydrogen selenide <=> Selenophosphoric acid. ATP + Hydrogen selenide + H2O <=> AMP + Selenophosphoric acid + Orthophosphate (R03595, EC 2.7.9.3). Catalysed by selenide, water dikinase: STBHUCCB_12630.
* Selenophosphoric acid <=> L-Selenocysteinyl-tRNA(Sec). L-Seryl-tRNA(Sec) + Selenophosphoric acid <=> L-Selenocysteinyl-tRNA(Sec) + Orthophosphate (R08219, EC 2.9.1.1). Catalysed by L-seryl-tRNA(Ser) seleniumtransferase: STBHUCCB_40490, STBHUCCB_47330.
* Linoleate <=> Phosphatidylcholine. Phosphatidylcholine + H2O <=> 1-Acyl-sn-glycero-3-phosphocholine + Linoleate (R07064, EC 3.1.1.4). Catalysed by phospholipase A1/A2: STBHUCCB_35290.
* Glutaminyl-tRNA <=> L-Glutamine. ATP + L-Glutamine + tRNA(Gln) <=> AMP + Diphosphate + Glutaminyl-tRNA (R03652, EC 6.1.1.18). Catalysed by glutaminyl-tRNA synthetase: STBHUCCB_23190.
* Phylloquinone <=> Phylloquinol. Phylloquinone + NADH + H+ <=> Phylloquinol + NAD+ (R03816, EC 1.6.5.2). Catalysed by NAD(P)H dehydrogenase (quinone): STBHUCCB_19150; NAD(P)H dehydrogenase (quinone): STBHUCCB_47050.
* 2',3'-Cyclic CMP <=> 3'-CMP. 2',3'-Cyclic CMP + H2O <=> 3'-CMP (R03929, EC 3.1.4.16). Catalysed by 2',3'-cyclic-nucleotide 2'-phosphodiesterase / 3'-nucleotidase: STBHUCCB_47070.
* 3'-CMP <=> Cytidine. 3'-CMP + H2O <=> Cytidine + Orthophosphate (R02370, EC 3.1.3.6). Catalysed by 2',3'-cyclic-nucleotide 2'-phosphodiesterase / 3'-nucleotidase: STBHUCCB_47070; 5'/3'-nucleotidase: STBHUCCB_29760.
* 3-Hydroxyisovaleryl-CoA <=> 3-Methylcrotonyl-CoA. 3-Hydroxyisovaleryl-CoA <=> 3-Methylcrotonyl-CoA + H2O (R04137, EC 4.2.1.17). Catalysed by 3-hydroxyacyl-CoA dehydrogenase / enoyl-CoA hydratase / 3-hydroxybutyryl-CoA epimerase: STBHUCCB_5130; 3-hydroxyacyl-CoA dehydrogenase / enoyl-CoA hydratase / 3-hydroxybutyryl-CoA epimerase / enoyl-CoA isomerase: STBHUCCB_35030.
* 2-Aminoethylphosphonate <=> Phosphonoacetaldehyde. 2-Aminoethylphosphonate + Pyruvate <=> Phosphonoacetaldehyde + L-Alanine (R04152, EC 2.6.1.37). Catalysed by 2-aminoethylphosphonate-pyruvate transaminase: STBHUCCB_25720.
* alpha-D-Galactosyl-(1->4)-beta-D-galactosyl-(1->4)-beta-D-glucosyl-(1<->1)-ceramide <=> Lactosylceramide. alpha-D-Galactosyl-(1->4)-beta-D-galactosyl-(1->4)-beta-D-glucosyl-(1<->1)-ceramide + H2O <=> D-Galactose + Lactosylceramide (R03618, EC 3.2.1.22). Catalysed by alpha-galactosidase: STBHUCCB_44470.
* (2S,3S)-3-Hydroxy-2-methylbutanoyl-CoA <=> 2-Methylacetoacetyl-CoA. (2S,3S)-3-Hydroxy-2-methylbutanoyl-CoA + NAD+ <=> 2-Methylacetoacetyl-CoA + NADH + H+ (R04203, EC 1.1.1.35). Catalysed by 3-hydroxyacyl-CoA dehydrogenase / enoyl-CoA hydratase / 3-hydroxybutyryl-CoA epimerase: STBHUCCB_5130; 3-hydroxyacyl-CoA dehydrogenase / enoyl-CoA hydratase / 3-hydroxybutyryl-CoA epimerase / enoyl-CoA isomerase: STBHUCCB_35030.
* (2S,3S)-3-Hydroxy-2-methylbutanoyl-CoA <=> 2-Methylbut-2-enoyl-CoA. (2S,3S)-3-Hydroxy-2-methylbutanoyl-CoA <=> 2-Methylbut-2-enoyl-CoA + H2O (R04204, EC 4.2.1.17). Catalysed by 3-hydroxyacyl-CoA dehydrogenase / enoyl-CoA hydratase / 3-hydroxybutyryl-CoA epimerase: STBHUCCB_5130; 3-hydroxyacyl-CoA dehydrogenase / enoyl-CoA hydratase / 3-hydroxybutyryl-CoA epimerase / enoyl-CoA isomerase: STBHUCCB_35030.
* L-Selenocysteine <=> L-Selenocystathionine. O-Phosphorylhomoserine + L-Selenocysteine <=> L-Selenocystathionine + Orthophosphate (R04944, EC 2.5.1.48). Catalysed by cystathionine gamma-synthase: STBHUCCB_36970.
* L-Selenocystathionine <=> Selenohomocysteine. L-Selenocystathionine + H2O <=> Selenohomocysteine + Ammonia + Pyruvate (R04941, EC 4.4.1.13). Catalysed by cysteine-S-conjugate beta-lyase: STBHUCCB_32520; cysteine-S-conjugate beta-lyase: STBHUCCB_15640.
* Selenohomocysteine <=> L-Selenomethionine. Selenohomocysteine + 5-Methyltetrahydropteroyltri-L-glutamate <=> L-Selenomethionine + Tetrahydropteroyltri-L-glutamate (R09365, EC 2.1.1.13, 2.1.1.14). Catalysed by 5-methyltetrahydrofolate--homocysteine methyltransferase: STBHUCCB_43530; 5-methyltetrahydropteroyltriglutamate--homocysteine methyltransferase: STBHUCCB_35220.
* L-Selenomethionine <=> Selenomethionyl-tRNA(Met). ATP + L-Selenomethionine + tRNA(Met) <=> AMP + Diphosphate + Selenomethionyl-tRNA(Met) (R04773, EC 6.1.1.10). Catalysed by methionyl-tRNA synthetase: STBHUCCB_7490.
* L-Selenocysteine <=> L-Selenocystathionine. O-Succinyl-L-homoserine + L-Selenocysteine <=> L-Selenocystathionine + Succinate (R04946, EC 2.5.1.48). Catalysed by cystathionine gamma-synthase: STBHUCCB_36970.
* 2',3'-Cyclic GMP <=> Guanosine 3'-phosphate. 2',3'-Cyclic GMP + H2O <=> Guanosine 3'-phosphate (R05135, EC 3.1.4.16). Catalysed by 2',3'-cyclic-nucleotide 2'-phosphodiesterase / 3'-nucleotidase: STBHUCCB_47070.
* Guanosine 3'-phosphate <=> Guanosine. Guanosine 3'-phosphate + H2O <=> Guanosine + Orthophosphate (R02148, EC 3.1.3.6). Catalysed by 2',3'-cyclic-nucleotide 2'-phosphodiesterase / 3'-nucleotidase: STBHUCCB_47070; 5'/3'-nucleotidase: STBHUCCB_29760.
* trans-3-Chloroallyl aldehyde <=> trans-3-Chloro-2-propene-1-ol. trans-3-Chloro-2-propene-1-ol + NAD+ <=> trans-3-Chloroallyl aldehyde + NADH + H+ (R05233, EC 1.1.1.1). Catalysed by alcohol dehydrogenase: STBHUCCB_37620; acetaldehyde dehydrogenase / alcohol dehydrogenase: STBHUCCB_17650; alcohol dehydrogenase, propanol-preferring: STBHUCCB_15790.
* cis-3-Chloroallyl aldehyde <=> cis-3-Chloro-2-propene-1-ol. cis-3-Chloro-2-propene-1-ol + NAD+ <=> cis-3-Chloroallyl aldehyde + NADH + H+ (R05234, EC 1.1.1.1). Catalysed by alcohol dehydrogenase: STBHUCCB_37620; acetaldehyde dehydrogenase / alcohol dehydrogenase: STBHUCCB_17650; alcohol dehydrogenase, propanol-preferring: STBHUCCB_15790.
* cis-2-Chloro-4-carboxymethylenebut-2-en-1,4-olide <=> 2-Chloromaleylacetate. cis-2-Chloro-4-carboxymethylenebut-2-en-1,4-olide + H2O <=> 2-Chloromaleylacetate (R05511, EC 3.1.1.45). Catalysed by carboxymethylenebutenolidase: STBHUCCB_35180.
* D-Galactarate <=> 5-Dehydro-4-deoxy-D-glucarate. D-Galactarate <=> 5-Dehydro-4-deoxy-D-glucarate + H2O (R05608, EC 4.2.1.42). Catalysed by galactarate dehydratase: STBHUCCB_33530; L-talarate/galactarate dehydratase: STBHUCCB_40340.
* Reduced riboflavin <=> Riboflavin. Reduced riboflavin + NADP+ <=> Riboflavin + NADPH + H+ (R05707, EC 1.5.1.41). Catalysed by NAD(P)H-flavin reductase: STBHUCCB_35060.
* Cobalt-precorrin 3 <=> Cobalt-precorrin 4. Cobalt-precorrin 3 + S-Adenosyl-L-methionine <=> Cobalt-precorrin 4 + S-Adenosyl-L-homocysteine (R05809, EC 2.1.1.131). Catalysed by precorrin-3B C17-methyltransferase / cobalt-factor III methyltransferase: STBHUCCB_9020.
* D-Sorbitol <=> Sorbitol 6-phosphate. Protein N(pi)-phospho-L-histidine + D-Sorbitol <=> Protein histidine + Sorbitol 6-phosphate (R05820, EC 2.7.1.198). Catalysed by glucitol/sorbitol PTS system EIIA component: STBHUCCB_28750; glucitol/sorbitol PTS system EIIB component: STBHUCCB_28740; glucitol/sorbitol PTS system EIIC component: STBHUCCB_28730.
* Sorbitol 6-phosphate <=> D-Fructose 6-phosphate. Sorbitol 6-phosphate + NAD+ <=> D-Fructose 6-phosphate + NADH + H+ (R07133, EC 1.1.1.140). Catalysed by sorbitol-6-phosphate 2-dehydrogenase: STBHUCCB_28760.
* L-Allothreonine <=> Glycine. L-Allothreonine <=> Glycine + Acetaldehyde (R06171, EC 4.1.2.48). Catalysed by threonine aldolase: STBHUCCB_21150.
* 1-(1-Alkenyl)-sn-glycero-3-phosphoethanolamine <=> O-1-Alk-1-enyl-2-acyl-sn-glycero-3-phosphoethanolamine. O-1-Alk-1-enyl-2-acyl-sn-glycero-3-phosphoethanolamine + H2O <=> 1-(1-Alkenyl)-sn-glycero-3-phosphoethanolamine + Carboxylate (R07379, EC 3.1.1.4). Catalysed by phospholipase A1/A2: STBHUCCB_35290.
* (R)-Lipoate <=> Lipoyl-AMP. ATP + (R)-Lipoate <=> Diphosphate + Lipoyl-AMP (R07770, EC 6.3.1.20). Catalysed by lipoate---protein ligase: STBHUCCB_48700.
* 4-Fluoromuconolactone <=> 2-Maleylacetate. 4-Fluoromuconolactone + H2O <=> 2-Maleylacetate + Hydrofluoric acid (R08121, EC 3.1.1.45). Catalysed by carboxymethylenebutenolidase: STBHUCCB_35180.
* FADH2 <=> FAD. FADH2 + NAD+ <=> FAD + NADH + H+ (R09748, EC 1.5.1.36). Catalysed by flavin reductase (NADH): STBHUCCB_19370.
* Reduced riboflavin <=> Riboflavin. Reduced riboflavin + NAD+ <=> Riboflavin + NADH + H+ (R09750, EC 1.5.1.36, 1.5.1.41). Catalysed by flavin reductase (NADH): STBHUCCB_19370; NAD(P)H-flavin reductase: STBHUCCB_35060.
* Linamarin <=> Acetone cyanohydrin. Linamarin + H2O <=> Acetone cyanohydrin + beta-D-Glucose (R10040, EC 3.2.1.21). Catalysed by beta-glucosidase: STBHUCCB_7380.
* Biotin sulfoxide <=> Biotin. Biotin sulfoxide + NADPH + H+ <=> Biotin + NADP+ + H2O (R10127, EC 1.-.-.-). Catalysed by biotin/methionine sulfoxide reductase: STBHUCCB_40910.
* Propane-1,2-diol <=> Hydroxyacetone. Propane-1,2-diol + NAD+ <=> Hydroxyacetone + NADH + H+ (R10717, EC 1.1.1.6). Catalysed by glycerol dehydrogenase: STBHUCCB_36860.
* L-Allothreonine <=> L-2-Amino-3-oxobutanoic acid. L-Allothreonine + NADP+ <=> L-2-Amino-3-oxobutanoic acid + NADPH + H+ (R10851, EC 1.1.1.381). Catalysed by 3-hydroxy acid dehydrogenase / malonic semialdehyde reductase: STBHUCCB_15220.
* (S)-2-Aminobutanoate <=> 2-Oxobutanoate. (S)-2-Aminobutanoate + 2-Oxoglutarate <=> 2-Oxobutanoate + L-Glutamate (R10991, EC 2.6.1.42). Catalysed by branched-chain amino acid aminotransferase: STBHUCCB_35800.
* (S)-2-Aminobutanoate <=> gamma-L-Glutamyl-L-2-aminobutyrate. ATP + L-Glutamate + (S)-2-Aminobutanoate <=> ADP + Orthophosphate + gamma-L-Glutamyl-L-2-aminobutyrate (R10993, EC 6.3.2.2). Catalysed by glutamate---cysteine ligase: STBHUCCB_28630.
* gamma-L-Glutamyl-L-2-aminobutyrate <=> Ophthalmate. ATP + gamma-L-Glutamyl-L-2-aminobutyrate + Glycine <=> ADP + Orthophosphate + Ophthalmate (R10994, EC 6.3.2.3). Catalysed by glutathione synthase: STBHUCCB_31740.
* (R)-Lipoate <=> Enzyme N6-(lipoyl)lysine. ATP + (R)-Lipoate + [Lipoyl-carrier protein]-L-lysine <=> Protein N6-(lipoyl)lysine + AMP + Diphosphate (R11143, EC 6.3.1.20). Catalysed by lipoate---protein ligase: STBHUCCB_48700.
* H. pylori KDO2-lipid IVA <=> Stearoyl-KDO2-lipid IVA. Octadecanoyl-[acyl-carrier protein] + H. pylori KDO2-lipid IVA <=> Stearoyl-KDO2-lipid IVA + Acyl-carrier protein (R12193, EC 2.3.1.-). Catalysed by Kdo2-lipid IVA lauroyltransferase/acyltransferase: STBHUCCB_18750.
* Acyl-[acyl-carrier protein] <=> Acyl phosphate. Acyl-[acyl-carrier protein] + Orthophosphate <=> Acyl phosphate + Acyl-carrier protein (R12240, EC 2.3.1.274). Catalysed by phosphate acyltransferase: STBHUCCB_18370.
* (R)-Lipoate <=> Lipoylprotein. ATP + (R)-Lipoate + Glycine cleavage system H <=> Lipoylprotein + AMP + Diphosphate (R12433, EC 6.3.1.20). Catalysed by lipoate---protein ligase: STBHUCCB_48700.
* Dihydrolipoate <=> Dihydrolipoyl-AMP. ATP + Dihydrolipoate <=> Dihydrolipoyl-AMP + Diphosphate (R12434). Catalysed by lipoate---protein ligase: STBHUCCB_48700.
* Daidzin <=> Daidzein. Daidzin + H2O <=> Daidzein + beta-D-Glucose (R13051, EC 3.2.1.21). Catalysed by beta-glucosidase: STBHUCCB_7380.
* Acyl-[acyl-carrier protein] + Malonyl-[acyl-carrier protein] <=> 3-Oxoacyl-[acyl-carrier protein] + CO2 + Acyl-carrier protein (R02768, EC 2.3.1.179, 2.3.1.41). Catalysed by 3-oxoacyl-[acyl-carrier-protein] synthase I: STBHUCCB_5240; 3-oxoacyl-[acyl-carrier-protein] synthase II: STBHUCCB_18320.

Other genes on the map:
* STBHUCCB_22570: hypothetical protein [K00424; EC 7.1.1.7]
* STBHUCCB_38380: ATP synthase subunit a [K02108]
* STBHUCCB_38420: hypothetical protein [K02111; EC 7.1.2.2, 7.2.2.1]
* STBHUCCB_38440: ATP synthase subunit beta [K02112; EC 7.1.2.2, 7.2.2.1]
* STBHUCCB_38450: hypothetical protein [K02114]
* STBHUCCB_30450: Fucose operon FucU protein [K02431; EC 5.1.3.29]
* STBHUCCB_23210: Glucosamine-6-phosphate deaminase [K02564; EC 3.5.99.6]
* STBHUCCB_40110: Lipopolysaccharide 1,6-galactosyltransferase [K02840; EC 2.4.1.-]
* STBHUCCB_40180: Lipopolysaccharide heptosyltransferase 1 [K02841; EC 2.4.99.23]
* STBHUCCB_40190: ADP-heptose--LPS heptosyltransferase 2 [K02843; EC 2.4.99.24]
* STBHUCCB_40080: UDP-glucose:(Heptosyl)LPS alpha-1,3-glucosyltransferase [K02844; EC 2.4.1.-]
* STBHUCCB_40170: O-antigen ligase [K02847; EC 2.4.99.26]
* STBHUCCB_40090: Lipopolysaccharide core heptose(I) kinase rfaP [K02848; EC 2.7.1.235]
* STBHUCCB_40070: Lipopolysaccharide core heptosyltransferase rfaQ [K02849; EC 2.4.99.25]
* STBHUCCB_40140: Lipopolysaccharide core heptose(II) kinase rfaY [K02850; EC 2.7.1.-]
* STBHUCCB_40120: UDP-galactose:(Glucosyl) LPS alpha1,3-galactosyltransferase WaaI [K03278; EC 2.4.1.44]
* STBHUCCB_40130: Lipopolysaccharide 1,2-glucosyltransferase [K03279; EC 2.4.1.58]
* STBHUCCB_40160: Lipopolysaccharide 1,2-N-acetylglucosaminetransferase [K03280; EC 2.4.1.56]
* STBHUCCB_38910: Cytochrome c-type protein torC [K03532]
* STBHUCCB_38930: hypothetical protein [K03533]
* STBHUCCB_11170: Division-specific transpeptidase [K03587; EC 3.4.16.4]
* STBHUCCB_1420: Division-specific transpeptidase [K03587; EC 3.4.16.4]
* STBHUCCB_34280: Monofunctional biosynthetic peptidoglycan transglycosylase [K03814; EC 2.4.99.28]
* STBHUCCB_18170: NADH dehydrogenase [K03885; EC 1.6.5.9]
* STBHUCCB_2180: Penicillin-sensitive transpeptidase [K05365; EC 2.4.99.28, 3.4.16.4]
* STBHUCCB_42460: Penicillin-sensitive transpeptidase [K05366; EC 2.4.99.28, 3.4.16.4]
* STBHUCCB_3530: Transpeptidase-like module [K05367; EC 2.4.99.28]
* STBHUCCB_10380: Penicillin-binding protein 2 [K05515; EC 3.4.16.4]
* STBHUCCB_23540: Penicillin-binding protein 2 [K05515; EC 3.4.16.4]
* STBHUCCB_21480: D-alanyl-D-alanine carboxypeptidase dacC [K07258; EC 3.4.16.4]
* STBHUCCB_23570: D-alanyl-D-alanine carboxypeptidase dacA [K07258; EC 3.4.16.4]
* STBHUCCB_34010: D-alanyl-D-alanine carboxypeptidase dacB [K07259; EC 3.4.16.4, 3.4.21.-]
* STBHUCCB_37910: Alpha-glucosidase yihQ [K15922; EC 3.2.1.199]
* STBHUCCB_4160: hypothetical protein [K21469; EC 3.4.16.4]

Modules complete in this genome:
* Valine/isoleucine biosynthesis, pyruvate => valine / 2-oxobutanoate => isoleucine (M00019)
* Serine biosynthesis, glycerate-3P => serine (M00020)
* Cysteine biosynthesis, serine => cysteine (M00021)
* Shikimate pathway, phosphoenolpyruvate + erythrose-4P => chorismate (M00022)
* Tryptophan biosynthesis, chorismate => tryptophan (M00023)
* Phenylalanine biosynthesis, chorismate => phenylpyruvate => phenylalanine (M00024)
* Tyrosine biosynthesis, chorismate => HPP => tyrosine (M00025)
* Riboflavin biosynthesis, plants and bacteria, GTP => riboflavin/FMN/FAD (M00125)
* Tetrahydrofolate biosynthesis, GTP => THF (M00126)
* C10-C20 isoprenoid biosynthesis, bacteria (M00364)
* Histidine biosynthesis, PRPP => histidine (M00026)
* Ornithine biosynthesis, glutamate => ornithine (M00028)
* Thiamine biosynthesis, prokaryotes, AIR (+ DXP/tyrosine) => TMP/TPP (M00127)
* De novo purine biosynthesis, PRPP + glutamine => IMP (M00048)
* Adenine ribonucleotide biosynthesis, IMP => ADP,ATP (M00049)
* Guanine ribonucleotide biosynthesis, IMP => GDP,GTP (M00050)
* Pyrimidine ribonucleotide biosynthesis, UMP => UDP/UTP,CDP/CTP (M00052)
* Deoxyribonucleotide biosynthesis, ADP/GDP/CDP/UDP => dATP/dGTP/dCTP/dUTP (M00053)
* beta-Oxidation, acyl-CoA synthesis (M00086)
* Polyamine biosynthesis, arginine => agmatine => putrescine => spermidine (M00133)
* KDO2-lipid A biosynthesis, Raetz pathway, LpxL-LpxM type (M00060)
* Glucuronate degradation, glucuronate => pyruvate + glyceraldehyde-3P (M00061)
* CMP-KDO biosynthesis, ribulose-5P => CMP-KDO (M00063)
* ADP-LDmanHep biosynthesis, sedoheptulose-7P => ADP-LDmanHep (M00064)
* Cytochrome bd ubiquinol oxidase (M00153)
* Histidine degradation, histidine => N-formiminoglutamate => glutamate (M00045)
* NADH:quinone oxidoreductase, prokaryotes (M00144)
* Succinate dehydrogenase, prokaryotes (M00149)
* Citrate cycle, first carbon oxidation, oxaloacetate => 2-oxoglutarate (M00010)
* Citrate cycle, second carbon oxidation, 2-oxoglutarate => oxaloacetate (M00011)
* Glyoxylate cycle (M00012)
* Glycolysis, core module involving three-carbon compounds (M00002)
* Gluconeogenesis, oxaloacetate => fructose-6P (M00003)
* Pentose phosphate pathway (Pentose phosphate cycle) (M00004)
* PRPP biosynthesis, ribose-5P => PRPP (M00005)
* Pentose phosphate pathway, oxidative phase, glucose-6P => ribulose-5P (M00006)
* Glycolysis (Embden-Meyerhof pathway), glucose => pyruvate (M00001)
* NAD biosynthesis, aspartate => quinolinate => NAD (M00115)
* Menaquinone biosynthesis, chorismate (+ polyprenyl-PP) => menaquinol (M00116)
* Ubiquinone biosynthesis, prokaryotes, chorismate (+ polyprenyl-PP) => ubiquinol (M00117)
* Glutathione biosynthesis, glutamate => glutathione (M00118)
* Pantothenate biosynthesis, valine/L-aspartate => pantothenate (M00119)
* Pentose phosphate pathway, non-oxidative phase, fructose-6P => ribose-5P (M00007)
* Entner-Doudoroff pathway, glucose-6P => glyceraldehyde-3P + pyruvate (M00008)
* Proline biosynthesis, glutamate => proline (M00015)
* Lysine biosynthesis, succinyl-DAP pathway, aspartate => lysine (M00016)
* Methionine biosynthesis, aspartate => homoserine => methionine (M00017)
* Threonine biosynthesis, aspartate => homoserine => threonine (M00018)
* Coenzyme A biosynthesis, pantothenate => CoA (M00120)
* Heme biosynthesis, plants and bacteria, glutamate => heme (M00121)
* Cobalamin biosynthesis, cobyrinate a,c-diamide => cobalamin (M00122)
* Biotin biosynthesis, pimeloyl-ACP/CoA => biotin (M00123)
* Pyridoxal phosphate biosynthesis, erythrose-4P => pyridoxal-P (M00124)
* C5 isoprenoid biosynthesis, non-mevalonate pathway (M00096)
* Assimilatory sulfate reduction, sulfate => H2S (M00176)
* UDP-Glc biosynthesis, Glc => UDP-Glc (M00549)
* Ascorbate degradation, ascorbate => D-xylulose-5P (M00550)
* Glycine cleavage system (M00621)
* Galactose degradation, Leloir pathway, galactose => alpha-D-glucose-1P (M00632)
* Und-P-alpha-L-Ara4N biosynthesis, UDP-Glc => UDP-L-Ara4FN => Und-P-alpha-L-Ara4N (M00761)
* UDP-Gal biosynthesis, Gal => UDP-Gal (M00554)
* Dissimilatory nitrate reduction, nitrate => ammonia (M00530)
* Trehalose biosynthesis, D-glucose-1P => trehalose (M00565)
* Isoleucine biosynthesis, threonine => 2-oxobutanoate => isoleucine (M00570)
* Pimeloyl-ACP biosynthesis, BioC-BioH pathway, malonyl-ACP => pimeloyl-ACP (M00572)
* F-type ATPase, prokaryotes and chloroplasts (M00157)
* Phosphate acetyltransferase-acetate kinase pathway, acetyl-CoA => acetate (M00579)
* Leucine biosynthesis, 2-oxoisovalerate => 2-oxoisocaproate (M00432)
* Fatty acid biosynthesis, elongation (M00083)
* CAM (Crassulacean acid metabolism), dark (M00168)
* Pyruvate oxidation, pyruvate => acetyl-CoA (M00307)
* beta-Oxidation (M00087)
* Phosphatidylethanolamine (PE) biosynthesis, PA => PS => PE (M00093)
* Arginine biosynthesis, ornithine => arginine (M00844)
* Siroheme biosynthesis, glutamyl-tRNA => siroheme (M00846)
* Glycogen degradation, glycogen => glucose-6P (M00855)
* dTDP-L-Rha biosynthesis, Glc-1P => dTDP-L-Rha (M00793)
* Glycogen biosynthesis, glucose-1P => glycogen/starch (M00854)
* Lipoic acid biosynthesis, plants and bacteria, octanoyl-ACP => dihydrolipoyl-E2/H (M00881)
* Molybdenum cofactor biosynthesis, GTP => molybdenum cofactor (M00880)
* Pyrimidine deoxyribonucleotide biosynthesis, UDP => dTTP (M00938)
* Proline degradation, proline => glutamate (M00970)
* Lysine degradation, bacteria, L-lysine => succinate (M00956)
* UDP-GlcNAc biosynthesis, prokaryotes, Fru-6P => UDP-GlcNAc (M00909)
* Thiamine salvage pathway, HMP/HET => TMP (M00899)
* UDP-MurNAc biosynthesis, Fru-6P => UDP-MurNAc (M00995)
* GDP-L-Fuc biosynthesis, GDP-Man => GDP-L-Fuc (M01016)
* CDP-Tyv biosynthesis, Glc-1P => CDP-Par => CDP-Tyv (M01029)
* UDP-GalNAcA biosynthesis, UDP-GlcNAc => UDP-GalNAcA (M01036)
* PreQ1 biosynthesis, GTP => 7-Aminomethyl-7-deazaguanine (M00988)
* Sulfoquinovose degradation, sulfoglycolytic Embden-Meyerhof pathway, beta-sulfoquinovose => (S)-DHPS (M01049)
* UDP-ManNAcA biosynthesis, UDP-GlcNAc => UDP-ManNAcA (M01014)
* UDP-Galf biosynthesis, UDP-Glc => UDP-Galf (M01004)
* dTDP-D-Fuc4NAc biosynthesis, Glc-1P => dTDP-D-Fuc4NAc (M01025)
* Methylcitrate cycle (M00982)
* GDP-Man biosynthesis, Fru-6P => GDP-Man (M01000)

Related pathways:
* Glycolysis / Gluconeogenesis; Citrate cycle (TCA cycle); Pentose phosphate pathway; Pentose and glucuronate interconversions; Fructose and mannose metabolism; Galactose metabolism; Ascorbate and aldarate metabolism; Fatty acid biosynthesis; Fatty acid degradation; Ubiquinone and other terpenoid-quinone biosynthesis; Oxidative phosphorylation; Arginine biosynthesis; Purine metabolism; Pyrimidine metabolism; Alanine, aspartate and glutamate metabolism; Glycine, serine and threonine metabolism; Monobactam biosynthesis; Cysteine and methionine metabolism; Valine, leucine and isoleucine degradation; Valine, leucine and isoleucine biosynthesis; Lysine biosynthesis; Lysine degradation; Arginine and proline metabolism; Carbapenem biosynthesis; Histidine metabolism; Tyrosine metabolism; Phenylalanine metabolism; Chlorocyclohexane and chlorobenzene degradation; Benzoate degradation; Fluorobenzoate degradation; Tryptophan metabolism; Phenylalanine, tyrosine and tryptophan biosynthesis; Novobiocin biosynthesis; beta-Alanine metabolism; Taurine and hypotaurine metabolism; Phosphonate and phosphinate metabolism; Selenocompound metabolism; Cyanoamino acid metabolism; D-Amino acid metabolism; Glutathione metabolism; Starch and sucrose metabolism; Amino sugar and nucleotide sugar metabolism; Streptomycin biosynthesis; Polyketide sugar unit biosynthesis; Acarbose and validamycin biosynthesis; Lipopolysaccharide biosynthesis; O-Antigen nucleotide sugar biosynthesis; O-Antigen repeat unit biosynthesis; Exopolysaccharide biosynthesis; Peptidoglycan biosynthesis; Teichoic acid biosynthesis; Glycerolipid metabolism; Inositol phosphate metabolism; Glycerophospholipid metabolism; Ether lipid metabolism; alpha-Linolenic acid metabolism; Sphingolipid metabolism; Pyruvate metabolism; Toluene degradation; Chloroalkane and chloroalkene degradation; Naphthalene degradation; Aminobenzoate degradation; Glyoxylate and dicarboxylate metabolism; Nitrotoluene degradation; Propanoate metabolism; Styrene degradation; Butanoate metabolism; C5-Branched dibasic acid metabolism; One carbon pool by folate; Methane metabolism; Carbon fixation by Calvin cycle; Other carbon fixation pathways; Thiamine metabolism; Riboflavin metabolism; Vitamin B6 metabolism; Nicotinate and nicotinamide metabolism; Pantothenate and CoA biosynthesis; Biotin metabolism; Lipoic acid metabolism; Folate biosynthesis; Atrazine degradation; Porphyrin metabolism; Terpenoid backbone biosynthesis; Pinene, camphor and geraniol degradation; Nitrogen metabolism; Sulfur metabolism; Caprolactam degradation; Degradation of flavonoids; Biosynthesis of various plant secondary metabolites; Biosynthesis of unsaturated fatty acids; Biosynthesis of siderophore group nonribosomal peptides
